Drug metabolism in Streptococcus agalactiae GB00206
Subsystem of AGORA2 Streptococcus agalactiae GB00206, a genome-scale metabolic model of Streptococcus agalactiae GB00206, version 2.01. It holds 171 reactions and 2 genes.

1. 1-hydroxy S-ibuprofen beta-glucuronidase (1HIBUP_S_GLCAASE)
   1-hydroxy S-ibuprofen-glucuronide + Water => 1-hydroxy S-ibuprofen + D-glucuronate + proton  (cytosol)
   Genes: 1154907.3.408_56.peg

2. 1-OH-midazolam-glucuronide beta-glucuronidase (1HMDGLUC_GLCAASE)
   1-OH-midazolam-glucuronide + Water => 1-OH-midazolam + D-glucuronate  (cytosol)
   Genes: 1154907.3.408_56.peg

3. 2-hydroxy-atorvastatin-acyl-glucuronide beta-glucuronidase (2HATVACIDGLUC_GLCAASE)
   2-hydroxy-atorvastatin-acyl-glucuronide + Water => 2-hydroxy-atorvastatin-acid / ortho-hydroxy-atorvastatin acid + D-glucuronate + proton  (cytosol)
   Genes: 1154907.3.408_56.peg

4. 2-hydroxy-atorvastatin-lactone-glucuronide beta-glucuronidase (2HATVLACGLUC_GLCAASE)
   2-hydroxy-atorvastatin-lactone-glucuronide + Water => 2-hydroxy-atorvastatin-lactone / ortho-hydroxy-atorvastatin lactone + D-glucuronate  (cytosol)
   Genes: 1154907.3.408_56.peg

5. 2-hydroxy-S-ibuprofen beta-glucuronidase (2HIBUP_S_GLCAASE)
   2-hydroxy S-ibuprofen-glucuronide + Water => 2-hydroxy-S-ibuprofen + D-glucuronate + proton  (cytosol)
   Genes: 1154907.3.408_56.peg

6. 2-Hydroxy Carbamazepine Glucuronide beta-glucuronidase (2OH_CBZ_GLC_GLCAASE)
   2-Hydroxy Carbamazepine Glucuronide + Water => 2-Hydroxycarbamazepine + D-glucuronate  (cytosol)
   Genes: 1154907.3.408_56.peg

7. 2-Hydroxymetronidazole Glucuronide beta-glucuronidase (2OH_MTZ_GLC_GLCAASE)
   2-Hydroxymetronidazole Glucuronide + Water => 2-Hydroxymetronidazole + D-glucuronate  (cytosol)
   Genes: 1154907.3.408_56.peg

8. 3-hydroxy S-ibuprofen beta-glucuronidase (3HIBUP_S_GLCAASE)
   3-hydroxy S-ibuprofen-glucuronide + Water => 3-hydroxy S-ibuprofen + D-glucuronate + proton  (cytosol)
   Genes: 1154907.3.408_56.peg

9. 3-Hydroxy Carbamazepine Glucuronide beta-glucuronidase (3OH_CBZ_GLC_GLCAASE)
   3-Hydroxy Carbamazepine Glucuronide + Water => 3-Hydroxycarbamazepine + D-glucuronate  (cytosol)
   Genes: 1154907.3.408_56.peg

10. 3-Hydroxydesloratadine Glucuronide beta-glucuronidase (3OH_DLOR_GLC_GLCAASE)
   3-Hydroxydesloratadine Glucuronide + Water => 3-Hydroxydesloratadine + D-glucuronate  (cytosol)
   Genes: 1154907.3.408_56.peg

11. 3-Hydroxy N-Desethylamiodarone Glucuronide (3-Hydroxy_MDEA_Glc) (M15) beta-glucuronidase (3OH_MDEA_GLC_GLCAASE)
   3-Hydroxy N-Desethylamiodarone Glucuronide (3-Hydroxy_MDEA_Glc) (M15) + Water => 3-Hydroxy N-Desethylamiodarone (3-Hydroxy_MDEA) (M8) + D-glucuronate  (cytosol)
   Genes: 1154907.3.408_56.peg

12. 3-Hydroxymorphinan O-Glucuronide beta-glucuronidase (3OH_MXN_GLC_GLCAASE)
   3-Hydroxymorphinan O-Glucuronide + Water => 3-Hydroxymorphinan + D-glucuronate  (cytosol)
   Genes: 1154907.3.408_56.peg

13. 4-Dehydroxytempol 1-O-Glucuronide beta-glucuronidase (4DH_TPNO_1GLC_GLCAASE)
   4-Dehydroxytempol 1-O-Glucuronide + Water => 4-Dehydroxytempol + D-glucuronate + proton  (cytosol)
   Genes: 1154907.3.408_56.peg

14. 4-OH-midazolam-glucuronide beta-glucuronidase (4HMDGLUC_GLCAASE)
   4-OH-midazolam-glucuronide + Water => 4-OH-midazolam + D-glucuronate  (cytosol)
   Genes: 1154907.3.408_56.peg

15. 4-Hydroxydiclofenac Glucuronide beta-glucuronidase (4OH_DCF_GLC_GLCAASE)
   4-Hydroxydiclofenac Glucuronide + Water => 4-Hydroxydiclofenac + D-glucuronate + proton  (cytosol)
   Genes: 1154907.3.408_56.peg

16. 4-Hydroxybenzyl Ketoprofen Glucuronide beta-glucuronidase (4OH_KP_GLC_GLCAASE)
   4-Hydroxybenzyl Ketoprofen Glucuronide + Water => 4-Hydroxybenzyl Ketoprofen + D-glucuronate + proton  (cytosol)
   Genes: 1154907.3.408_56.peg

17. 4-Hydroxy Levamisole Glucuronide beta-glucuronidase (4OH_LEVOLE_GLC_GLCAASE)
   4-Hydroxy Levamisole Glucuronide + Water => 4-Hydroxy Levamisole (M1) + D-glucuronate  (cytosol)
   Genes: 1154907.3.408_56.peg

18. 4-Hydroxymethamphetamine Glucuronide beta-glucuronidase (4OH_METH_GLC_GLCAASE)
   4-Hydroxymethamphetamine Glucuronide + Water => 4-Hydroxymethamphetamine + D-glucuronate + proton  (cytosol)
   Genes: 1154907.3.408_56.peg

19. 4-Hydroxypropranolol Glucuronide beta-glucuronidase (4OH_PROPL_GLC_GLCAASE)
   4-Hydroxypropranolol Glucuronide + Water => 4-Hydroxypropanolol + D-glucuronate  (cytosol)
   Genes: 1154907.3.408_56.peg

20. 4-Hydroxy Triazolam Glucuronide beta-glucuronidase (4OH_TRZ_GLC_GLCAASE)
   4-Hydroxy Triazolam Glucuronide + Water => 4-Hydroxytriazolam + D-glucuronate  (cytosol)
   Genes: 1154907.3.408_56.peg

21. 4-Hydroxyvoriconazole Glucuronide beta-glucuronidase (4OH_VCZ_GLC_GLCAASE)
   4-Hydroxyvoriconazole Glucuronide + Water => 4-Hydroxyvoriconazole + D-glucuronate + proton  (cytosol)
   Genes: 1154907.3.408_56.peg

22. 5-hydroxy-fluvastatin-glucuronide beta-glucuronidase (5OHFVSGLU_GLCAASE)
   5-hydroxy-fluvastatin-glucuronide + Water => 5-hydroxy-fluvastatin + D-glucuronate  (cytosol)
   Genes: 1154907.3.408_56.peg

23. 5-Hydroxy-Sulfapyridine-O-Glucuronide beta-glucuronidase (5OH_SULFP_GLC_GLCAASE)
   5-Hydroxy-Sulfapyridine-O-Glucuronide + Water => 5-Hydroxy-Sulfapyridine + D-glucuronate + proton  (cytosol)
   Genes: 1154907.3.408_56.peg

24. 6-beta-OH-gliclazide-glucuronide beta-glucuronidase (6BHGLZGLC_GLCAASE)
   6-beta-OH-gliclazide-glucuronide + Water => 6-beta-OH-gliclazide + D-glucuronate  (cytosol)
   Genes: 1154907.3.408_56.peg

25. 6-hydroxy-fluvastatin-glucuronide beta-glucuronidase (6OHFVSGLU_GLCAASE)
   6-hydroxy-fluvastatin-glucuronide + Water => 6-hydroxy-fluvastatin + D-glucuronate  (cytosol)
   Genes: 1154907.3.408_56.peg

26. 7-beta-OH-gliclazide beta-glucuronidase (7BHGLZ_GLCAASE)
   7-beta-OH-gliclazide-glucuronide + Water => 7-beta-OH-gliclazide + D-glucuronate  (cytosol)
   Genes: 1154907.3.408_56.peg

27. 7-hydroxy-Efavirenz Glucuronide beta-glucuronidase (7OH_EFV_GLC_GLCAASE)
   7-hydroxy-Efavirenz Glucuronide + Water => 7-hydroxy-Efavirenz + D-glucuronate + proton  (cytosol)
   Genes: 1154907.3.408_56.peg

28. 8 14-Dihydroxyefavirenz Glucuronide beta-glucuronidase (814DIOH_EFV_GLC_GLCAASE)
   8,14-Dihydroxyefavirenz Glucuronide + Water => 8,14-Dihydroxyefavirenz + D-glucuronate + proton  (cytosol)
   Genes: 1154907.3.408_56.peg

29. 8-hydroxy-Efavirenz Glucuronide beta-glucuronidase (8OH_EFV_GLC_GLCAASE)
   8-hydroxy-Efavirenz Glucuronide + Water => 8-hydroxy-Efavirenz + D-glucuronate + proton  (cytosol)
   Genes: 1154907.3.408_56.peg

30. Acetaminophen glucuronide beta-glucuronidase (ACMPGLU_GLCAASE)
   Acetaminophen glucuronide + Water => acetaminophen/ paracetamol + D-glucuronate  (cytosol)
   Genes: 1154907.3.408_56.peg

31. Acetaminophen Glucuronide beta-glucuronidase (ACMP_GLC_GLCAASE)
   Acetaminophen Glucuronide + Water => acetaminophen/ paracetamol + D-glucuronate  (cytosol)
   Genes: 1154907.3.408_56.peg

32. Acetyl 4-Aminobenzoylglycine Glucuronide beta-glucuronidase (AC_AMN_B_GLY_GLC_GLCAASE)
   Acetyl 4-Aminobenzoylglycine Glucuronide + Water => Acetyl 4-Aminobenzoylglycine + D-glucuronate  (cytosol)
   Genes: 1154907.3.408_56.peg

33. 4-Hydroxyalprazolam Glucuronide beta-glucuronidase (ALPZ_4OH_GLC_GLCAASE)
   4-Hydroxyalprazolam Glucuronide + Water => 4-Hydroxyalprazolam + D-glucuronate  (cytosol)
   Genes: 1154907.3.408_56.peg

34. Alpha-Hydroxyalprazolam Glucuronide beta-glucuronidase (ALPZ_AOH_GLC_GLCAASE)
   Alpha-Hydroxyalprazolam Glucuronide + Water => Alpha-Hydroxyalprazolam + D-glucuronate  (cytosol)
   Genes: 1154907.3.408_56.peg

35. Desmethylalfentanil Glucuronide (AM14 Glucuronide) beta-glucuronidase (AM14_GLC_GLCAASE)
   Desmethylalfentanil Glucuronide (AM14 Glucuronide) + Water => Desmethylalfentanil (AM14) + D-glucuronate + proton  (cytosol)
   Genes: 1154907.3.408_56.peg

36. AM1c-glucuronide (cyclosporine) beta-glucuronidase (AM1CGLC_GLCAASE)
   AM1c-glucuronide (cyclosporine) + Water => AM1c (cyclosporine) + D-glucuronate  (cytosol)
   Genes: 1154907.3.408_56.peg

37. N-(4-Hydroxyphenyl)Propanamide Glucuronide (AM5 Glucuronide) beta-glucuronidase (AM5_GLC_GLCAASE)
   N-(4-Hydroxyphenyl)Propanamide Glucuronide (AM5 Glucuronide) + Water => N-(4-Hydroxyphenyl)Propanamide (AM5) + D-glucuronate + proton  (cytosol)
   Genes: 1154907.3.408_56.peg

38. Desmethylnoralfentanil Glucuronide (AM6 Glucuronide) beta-glucuronidase (AM6_GLC_GLCAASE)
   Desmethylnoralfentanil Glucuronide (AM6 Glucuronide) + Water => Desmethylnoralfentanil (AM6) + D-glucuronate + proton  (cytosol)
   Genes: 1154907.3.408_56.peg

39. Carboxylamiodarone Glucuronide (M19) beta-glucuronidase (AMIO_C_GLC_GLCAASE)
   Carboxylamiodarone Glucuronide (M19) + Water => Carboxylamiodarone (M12) + D-glucuronate + proton  (cytosol)
   Genes: 1154907.3.408_56.peg

40. Amiodarone Glucuronide (M16) beta-glucuronidase (AMIO_GLC_GLCAASE)
   Amiodarone Glucuronide (M16) + Water => Amiodarone + D-glucuronate + proton  (cytosol)
   Genes: 1154907.3.408_56.peg

41. Amantadine M6 Glucuronide beta-glucuronidase (AMNTD_M6_GLC_GLCAASE)
   Amantadine M6 Glucuronide + Water => Oxidation Product Of M3 M6 + D-glucuronate  (cytosol)
   Genes: 1154907.3.408_56.peg

42. 4-Aminobenzoylglycine Glucuronide beta-glucuronidase (AMN_B_GLY_GLC_GLCAASE)
   4-Aminobenzoylglycine Glucuronide + Water => 4-Aminobenzoylglycine + D-glucuronate  (cytosol)
   Genes: 1154907.3.408_56.peg

43. atorvastatin-acyl-glucuronide / G2 beta-glucuronidase (ATVACYLGLUC_GLCAASE)
   atorvastatin-acyl-glucuronide / G2 => atorvastatin-lactone + D-glucuronate  (cytosol)
   Genes: 1154907.3.408_56.peg

44. atorvastatin-ether-glucuronide -G1 beta-glucuronidase (ATVETHGLUC_GLCAASE)
   atorvastatin-ether-glucuronide -G1 + 2 Water => atorvastatin-acid + 2 D-glucuronate  (cytosol)
   Genes: 1154907.3.408_56.peg

45. atorvastatin-lactone-ether-glucuronide / G3 beta-glucuronidase (ATVLACGLUC_GLCAASE)
   atorvastatin-lactone-ether-glucuronide / G3 + Water => atorvastatin-lactone + D-glucuronate  (cytosol)
   Genes: 1154907.3.408_56.peg

46. Bis-(P-Hydroxy-Phenyl)-Pyridyl-2-Methane Glucuronide beta-glucuronidase (BHPM_GLC_GLCAASE)
   Bis-(P-Hydroxy-Phenyl)-Pyridyl-2-Methane Glucuronide + Water => (Bis-(P-Hydroxyphenyl)-Pyridyl-2-Methane + D-glucuronate + proton  (cytosol)
   Genes: 1154907.3.408_56.peg

47. BILR M10 beta-glucuronidase (BILR_M10_GLCAASE)
   BILR M10 + Water => BILR 355 + D-glucuronate + proton  (cytosol)
   Genes: 1154907.3.408_56.peg

48. BILR M12 beta-glucuronidase (BILR_M12_GLCAASE)
   BILR M12 + Water => BILR M7 + D-glucuronate + proton  (cytosol)
   Genes: 1154907.3.408_56.peg

49. BILR M15 beta-glucuronidase (BILR_M15_GLCAASE)
   BILR M15 + Water => BILR M14 + D-glucuronate + proton  (cytosol)
   Genes: 1154907.3.408_56.peg

50. BILR M16 beta-glucuronidase (BILR_M16_GLCAASE)
   BILR M16 + Water => BILR 355 + D-glucuronate + proton  (cytosol)
   Genes: 1154907.3.408_56.peg

51. Bosentan Glucuronide beta-glucuronidase (BSN_GLC_GLCAASE)
   Bosentan Glucuronide + Water => Bosentan + D-glucuronate + proton  (cytosol)
   Genes: 1154907.3.408_56.peg

52. Benzoic Acid Glucuronide beta-glucuronidase (BZ_GLC_GLCAASE)
   Benzoic Acid Glucuronide + Water => benzoate + D-glucuronate + proton  (cytosol)
   Genes: 1154907.3.408_56.peg

53. S-carboxy ibuprofen beta-glucuronidase (CARIBUP_S_GLCAASE)
   S-carboxy ibuprofen glucuronide + Water => S-carboxy ibuprofen + D-glucuronate + proton  (cytosol)
   Genes: 1154907.3.408_56.peg

54. Carbamazepine Glucuronide beta-glucuronidase (CBZ_GLC_GLCAASE)
   Carbamazepine Glucuronide + Water => Carbamazepine + D-glucuronate  (cytosol)
   Genes: 1154907.3.408_56.peg

55. CD6168 Glucuronide beta-glucuronidase (CD6168_GLC_GLCAASE)
   CD6168 Glucuronide + Water => CD6168 + D-glucuronate + 2 proton  (cytosol)
   Genes: 1154907.3.408_56.peg

56. Chloramphenicol 3-Glucuronide beta-glucuronidase (CHLPHNCL_GLC_GLCAASE)
   Chloramphenicol 3-Glucuronide + Water => Chloramphenicol + D-glucuronate  (cytosol)
   Genes: 1154907.3.408_56.peg

57. Carboxycelecoxib Glucuronide beta-glucuronidase (CLCXB_C_GLC_GLCAASE)
   Carboxycelecoxib Glucuronide + Water => Carboxycelecoxib + D-glucuronate + proton  (cytosol)
   Genes: 1154907.3.408_56.peg

58. Celecoxib Glucuronide beta-glucuronidase (CLCXB_GLC_GLCAASE)
   Celecoxib Glucuronide + Water => Celecoxib + D-glucuronate  (cytosol)
   Genes: 1154907.3.408_56.peg

59. Clopidogrel Acyl-Beta-D-Glucuronide beta-glucuronidase (CLOBI_GLC_GLCAASE)
   Clopidogrel Acyl-Beta-D-Glucuronide + Water => Clopidogrel Carboxylic Acid + D-glucuronate  (cytosol)
   Genes: 1154907.3.408_56.peg

60. cerivastatin-M1-glucuronide beta-glucuronidase (CVM1GLUC_GLCAASE)
   cerivastatin-M1-glucuronide + Water => cerivastatin-M1 + D-glucuronate  (cytosol)
   Genes: 1154907.3.408_56.peg

61. cerivastatin-M23-glucuronide beta-glucuronidase (CVM23GLUC_GLCAASE)
   cerivastatin-M23-glucuronide + Water => cerivastatin-M23 + D-glucuronate  (cytosol)
   Genes: 1154907.3.408_56.peg

62. Deaminated Amiodarone Glucuronide (M14) beta-glucuronidase (DAA_GLC_GLCAASE)
   Deaminated Amiodarone Glucuronide (M14) + Water => Deaminated Amiodarone (M5) + D-glucuronate  (cytosol)
   Genes: 1154907.3.408_56.peg

63. Diclofenac Acyl Glucuronide beta-glucuronidase (DCF_GLC_GLCAASE)
   Diclofenac Acyl Glucuronide + Water => Diclofenac + D-glucuronate + proton  (cytosol)
   Genes: 1154907.3.408_56.peg

64. Di-N-Desethylamiodarone Glucuronide Conjugate (DDEA_Glc) beta-glucuronidase (DDEA_GLC_GLCAASE)
   Di-N-Desethylamiodarone Glucuronide Conjugate (DDEA_Glc) + Water => Di-N-Desethylamiodarone (DDEA) + D-glucuronate  (cytosol)
   Genes: 1154907.3.408_56.peg

65. Desmethylastemozole Glucuronide beta-glucuronidase (DES_ASTZL_GLC_GLCAASE)
   Desmethylastemozole Glucuronide + Water => Desmethylastemizole + D-glucuronate  (cytosol)
   Genes: 1154907.3.408_56.peg

66. Cytidine Deaminase (Gemcitabine) (DFDCYTDD)
   Gemcitabine + Water + proton => 2,2-Difluorodeoxyuridine + Ammonium  (cytosol)
   Genes: 1154907.3.1403.peg

67. Digoxin 16-Glucuronide beta-glucuronidase (DIGOXIN_GLC_GLCAASE)
   Digoxin 16-Glucuronide + Water => Digoxin + D-glucuronate + proton  (cytosol)
   Genes: 1154907.3.408_56.peg

68. Deleobuvir Glucuronide beta-glucuronidase (DLB_GLC_GLCAASE)
   Deleobuvir Glucuronide + Water => Deleobuvir + D-glucuronate + 2 proton  (cytosol)
   Genes: 1154907.3.408_56.peg

69. Donepezil Metabolite M11 beta-glucuronidase (DNPZ_M11_GLCAASE)
   Donepezil Metabolite M11 + Water => 6-O-Desmethyldonepezil + D-glucuronate  (cytosol)
   Genes: 1154907.3.408_56.peg

70. Donepezil Metabolite M12 beta-glucuronidase (DNPZ_M12_GLCAASE)
   Donepezil Metabolite M12 + Water => 5-O-Desmethyl Donepezil + D-glucuronate  (cytosol)
   Genes: 1154907.3.408_56.peg

71. Donepezil Metabolite M13 beta-glucuronidase (DNPZ_M13_GLCAASE)
   Donepezil Metabolite M13 + Water => Donepezil Metabolite M9 + D-glucuronate  (cytosol)
   Genes: 1154907.3.408_56.peg

72. Donepezil Metabolite M14 beta-glucuronidase (DNPZ_M14_GLCAASE)
   Donepezil Metabolite M14 + Water => Donepezil Metabolite M9 + D-glucuronate  (cytosol)
   Genes: 1154907.3.408_56.peg

73. Etravarine Dihydroxylated Glucuronide beta-glucuronidase (DOH_ETR_GLC_GLCAASE)
   Etravarine Dihydroxylated Glucuronide + Water => Etravarine Dihydroxylated (M4, M5, M6) + D-glucuronate + proton  (cytosol)
   Genes: 1154907.3.408_56.peg

74. Dihydroxyvoriconazole Glucuronide beta-glucuronidase (DOH_VCZ_GLC_GLCAASE)
   Dihydroxyvoriconazole Glucuronide + Water => Dihydroxyvoriconazole + D-glucuronate + proton  (cytosol)
   Genes: 1154907.3.408_56.peg

75. Dextrorphan O-Glucuronide beta-glucuronidase (DXO_GLC_GLCAASE)
   Dextrorphan O-Glucuronide + Water => Dextrorphan + D-glucuronate + proton  (cytosol)
   Genes: 1154907.3.408_56.peg

76. Efavirenz Glucuronide beta-glucuronidase (EFV_GLC_GLCAASE)
   Efavirenz Glucuronide + Water => Efavirenz + D-glucuronate + proton  (cytosol)
   Genes: 1154907.3.408_56.peg

77. Eltrombopag Glucuronide (M2) beta-glucuronidase (ELTR_GLC_GLCAASE)
   Eltrombopag Glucuronide (M2) + Water => Eltrombopag + D-glucuronate + proton  (cytosol)
   Genes: 1154907.3.408_56.peg

78. Eltrombopag M4 (Glucuronide Conjugate) beta-glucuronidase (ELTR_M4_GLCAASE)
   Eltrombopag M4 (Glucuronide Conjugate) + Water => D-glucuronate + proton + Sb_Y (Intermediate Of M4)  (cytosol)
   Genes: 1154907.3.408_56.peg

79. Estradiol-17-glucuronide beta-glucuronidase (ESTRADIOLGLC_GLCAASE)
   17beta-estradiol 3-glucosiduronic acid + Water => Estradiol c + D-glucuronate + proton  (cytosol)
   Genes: 1154907.3.408_56.peg

80. Estriol-16-glucuronide beta-glucuronidase (ESTRIOLGLC_GLCAASE)
   16-Glucuronide-estriol + Water => Estriol c + D-glucuronate + proton  (cytosol)
   Genes: 1154907.3.408_56.peg

81. Estrone-3-glucuronide beta-glucuronidase (ESTRONEGLC_GLCAASE)
   estrone 3-glucosiduronic acid + Water => Estrone cytosol + D-glucuronate + proton  (cytosol)
   Genes: 1154907.3.408_56.peg

82. Ezetimibe Glucuronide beta-glucuronidase (EZTMB_GLC_GLCAASE)
   Ezetimibe Glucuronide + Water => Ezetimibe + D-glucuronate  (cytosol)
   Genes: 1154907.3.408_56.peg

83. fluvstatin-glucuronide beta-glucuronidase (FVSGLUC_GLCAASE)
   fluvstatin-glucuronide + Water => fluvastatin + D-glucuronate  (cytosol)
   Genes: 1154907.3.408_56.peg

84. des-isopropyl-dihydro-fluvastatin-tetranor-glucuronide beta-glucuronidase (FVSTETGLU_GLCAASE)
   des-isopropyl-dihydro-fluvastatin-tetranor-glucuronide + Water => des-isopropyl-dihydro-fluvastatin-tetranor + D-glucuronate  (cytosol)
   Genes: 1154907.3.408_56.peg

85. Galantamine Glucuronide beta-glucuronidase (GLTMN_GLC_GLCAASE)
   Galantamine Glucuronide + Water => D-glucuronate + Galantamine  (cytosol)
   Genes: 1154907.3.408_56.peg

86. Gemfibrozil 1-O-Beta-Glucuronide beta-glucuronidase (GMFL_GLC_GLCAASE)
   Gemfibrozil 1-O-Beta-Glucuronide + Water => D-glucuronate + Gemfibrozil + proton  (cytosol)
   Genes: 1154907.3.408_56.peg

87. M3 Glucuronide beta-glucuronidase (GMFL_MIII_GLC_GLCAASE)
   M3 Glucuronide + Water => D-glucuronate + Gemfibrozil M3 (Benzoic Acid Metabolite) + proton  (cytosol)
   Genes: 1154907.3.408_56.peg

88. M2 Glucuronide beta-glucuronidase (GMFL_MII_GLC_GLCAASE)
   M2 Glucuronide + Water => D-glucuronate + Gemfibrozil M2 (Benzyl Alcohol Metabolite) + proton  (cytosol)
   Genes: 1154907.3.408_56.peg

89. M1 Glucuronide beta-glucuronidase (GMFL_MI_GLC_GLCAASE)
   M1 Glucuronide + Water => D-glucuronate + Gemfibrozil M1 (4-Ring Hydroxylated Metabolite) + proton  (cytosol)
   Genes: 1154907.3.408_56.peg

90. glucuronide-thiomethyl-acetaminophen conjugate beta-glucuronidase (GTACMP_GLCAASE)
   glucuronide-thiomethyl-acetaminophen conjugate + Water => D-glucuronate + thiomethyl-conjugate-acetaminophen  (cytosol)
   Genes: 1154907.3.408_56.peg

91. Hesperetin 3 7-Diglucuronide beta-glucuronidase (HST_37_DIGLC_GLCAASE)
   Water + Hesperetin 3,7-Diglucuronide => D-glucuronate + Hesperetin 7-O-Glucuronide (Aglycone Of Hesperidin)  (cytosol)
   Genes: 1154907.3.408_56.peg

92. Hesperetin 7-O-Glucuronide (Aglycone Of Hesperidin) beta-glucuronidase (HST_7_GLC_GLCAASE)
   Water + Hesperetin 7-O-Glucuronide (Aglycone Of Hesperidin) => D-glucuronate + Hesperetin  (cytosol)
   Genes: 1154907.3.408_56.peg

93. Hesperetin 3 7-Diglucuronide beta-glucuronidase (HST_37_DIGLC_GLCAASE2)
   Water + Hesperetin 3,7-Diglucuronide => D-glucuronate + Hesperetin 3-O-Glucuronide (Aglycone Of Hesperidin)  (cytosol)
   Genes: 1154907.3.408_56.peg

94. Hesperetin 3-O-Glucuronide (Aglycone Of Hesperidin) beta-glucuronidase (HST_3_GLC_GLCAASE)
   Water + Hesperetin 3-O-Glucuronide (Aglycone Of Hesperidin) => D-glucuronate + Hesperetin  (cytosol)
   Genes: 1154907.3.408_56.peg

95. Hesperetin 3-O-Glucuronide 7-Sulfate beta-glucuronidase (HST_3GLC_7S_GLCAASE)
   Water + Hesperetin 3-O-Glucuronide 7-Sulfate => D-glucuronate + proton + Hesperetin 7-O-Sulfate  (cytosol)
   Genes: 1154907.3.408_56.peg

96. Hesperetin 7-O-Glucuronide 3-Sulfate beta-glucuronidase (HST_7GLC_3S_GLCAASE)
   Water + Hesperetin 7-O-Glucuronide 3-Sulfate => D-glucuronate + proton + Hesperetin 3-O-Sulfate  (cytosol)
   Genes: 1154907.3.408_56.peg

97. ibuprofen acyl glucuronide beta-glucuronidase (IBUPGLUC_GLCAASE)
   Water + ibuprofen acyl glucuronide => D-glucuronate + proton + ibuprofen-S  (cytosol)
   Genes: 1154907.3.408_56.peg

98. Indomethacin Glucuronide beta-glucuronidase (IMN_GLC_GLCAASE)
   Water + Indomethacin Glucuronide => D-glucuronate + proton + Indomethacin  (cytosol)
   Genes: 1154907.3.408_56.peg

99. Indanyl Glucuronide M1 beta-glucuronidase (INV_M1_GLCAASE)
   Water + Indanyl Glucuronide M1 => D-glucuronate + proton + Indinavir  (cytosol)
   Genes: 1154907.3.408_56.peg

100. Isosorbide 5-Mononitrate 2-Beta-D-Glucuronide beta-glucuronidase (ISOSORBIDE_5MN_GLC_GLCAASE)
   Water + Isosorbide 5-Mononitrate 2-Beta-D-Glucuronide => D-glucuronate + Isosorbide 5-Mononitrate  (cytosol)
   Genes: 1154907.3.408_56.peg

101. Ketoprofen Glucuronide beta-glucuronidase (KPROFEN_GLC_GLCAASE)
   Water + Ketoprofen Glucuronide => D-glucuronate + proton + Ketoprofen (2-(3-Benzoylphenyl)Propionic Acid)  (cytosol)
   Genes: 1154907.3.408_56.peg

102. Losartan-N1-glucuronide beta-glucuronidase (LSTN1GLUC_GLCAASE)
   Water + Losartan-N1-glucuronide => D-glucuronate + proton + Losartan  (cytosol)
   Genes: 1154907.3.408_56.peg

103. Losartan-M4 (glucuronide derivative) beta-glucuronidase (LSTNM4_GLCAASE)
   Water + Losartan-M4 (glucuronide derivative) => D-glucuronate + proton + Losartan-E3174/ losartan-M6  (cytosol)
   Genes: 1154907.3.408_56.peg

104. Losartan-N2-glucuronide / Losartan-M7 beta-glucuronidase (LSTNM7_GLCAASE)
   Water + Losartan-N2-glucuronide / Losartan-M7 => D-glucuronate + proton + Losartan  (cytosol)
   Genes: 1154907.3.408_56.peg

105. Midazolam-glucuronide beta-glucuronidase (MDZGLC_GLCAASE)
   Water + Midazolam-Glucuronide => D-glucuronate + proton + Midazolam  (cytosol)
   Genes: 1154907.3.408_56.peg

106. Midazolam Glucuronide beta-glucuronidase (MDZ_GLC_GLCAASE)
   Water + Midazolam Glucuronide => D-glucuronate + Midazolam  (cytosol)
   Genes: 1154907.3.408_56.peg

107. Misonidazole Glucuronide beta-glucuronidase (MISO_GLC_GLCAASE)
   Water + Misonidazole Glucuronide => D-glucuronate + Misonidazole  (cytosol)
   Genes: 1154907.3.408_56.peg

108. Morphine 3-Glucuronide beta-glucuronidase (MRPHN_3GLC_GLCAASE)
   Water + Morphine 3-Glucuronide => D-glucuronate + proton + Morphine  (cytosol)
   Genes: 1154907.3.408_56.peg

109. Morphine 6-Glucuronide beta-glucuronidase (MRPHN_6GLC_GLCAASE)
   Water + Morphine 6-Glucuronide => D-glucuronate + proton + Morphine  (cytosol)
   Genes: 1154907.3.408_56.peg

110. Metronidazole Beta-D-Glucuronide beta-glucuronidase (MTZ_GLC_GLCAASE)
   Water + Metronidazole Beta-D-Glucuronide => D-glucuronate + Metronidazole  (cytosol)
   Genes: 1154907.3.408_56.peg

111. Nisoldipine (M5) Glucuronide beta-glucuronidase (NSLDP_M5_GLC_GLCAASE)
   Water + Nisoldipine (M5) Glucuronide => D-glucuronate + proton + Nisoldipine (M5)  (cytosol)
   Genes: 1154907.3.408_56.peg

112. Norverapamil Glucuronide beta-glucuronidase (NVERP_GLC_GLCAASE)
   Water + proton + Norverapamil Glucuronide => D-glucuronate + Norverapamil  (cytosol)
   Genes: 1154907.3.408_56.peg

113. N-Hydroxylated Phenacetin Glucuronide beta-glucuronidase (N_OH_PHTN_GLC_GLCAASE)
   N-Hydroxylated Phenacetin Glucuronide + Water => N-Hydroxylated Phenacetin + D-glucuronate  (cytosol)
   Genes: 1154907.3.408_56.peg

114. O-Desmethylepigalantamine Glucuronide beta-glucuronidase (ODSM_EGLTMN_GLC_GLCAASE)
   Water + O-Desmethylepigalantamine Glucuronide => D-glucuronate + O-Desmethylepigalantamine  (cytosol)
   Genes: 1154907.3.408_56.peg

115. O-Desmethylgalantamine Glucuronide beta-glucuronidase (ODSM_GLTMN_GLC_GLCAASE)
   Water + O-Desmethylgalantamine Glucuronide => D-glucuronate + O-Desmethylgalantamine  (cytosol)
   Genes: 1154907.3.408_56.peg

116. Etravarine Monohydroxylated Glucuronide (M7) beta-glucuronidase (OH_ETR_GLC_GLCAASE)
   Water + Etravarine Monohydroxylated Glucuronide (M7) => D-glucuronate + proton + Etravarine Monohydroxylated (M1, M2, M3)  (cytosol)
   Genes: 1154907.3.408_56.peg

117. Phenobarbital O-Glucuronide beta-glucuronidase (OH_PBL_GLC_GLCAASE)
   Water + Phenobarbital O-Glucuronide => D-glucuronate + P-Hydroxyphenobarbital  (cytosol)
   Genes: 1154907.3.408_56.peg

118. 3-(3-Hydroxyphenyl)Propionate Glucuronide beta-glucuronidase (PHPPA_GLC_GLCAASE)
   Water + 3-(3-Hydroxyphenyl)Propionate Glucuronide => D-glucuronate + p-hydroxyphenylpropionic acid  (cytosol)
   Genes: 1154907.3.408_56.peg

119. Phenacetin Glucuronide beta-glucuronidase (PHTN_GLC_GLCAASE)
   Water + Phenacetin Glucuronide => N-Hydroxylated Phenacetin + D-glucuronate  (cytosol)
   Genes: 1154907.3.408_56.peg

120. Probenecid Acyl Beta-D-Glucuronide beta-glucuronidase (PROB_GLC_GLCAASE)
   Water + Probenecid Acyl Beta-D-Glucuronide => D-glucuronate + proton + Probenecid  (cytosol)
   Genes: 1154907.3.408_56.peg

121. Prontosil Glucuronide beta-glucuronidase (PRONT_GLC_GLCAASE)
   Water + Prontosil Glucuronide => D-glucuronate + Prontosil  (cytosol)
   Genes: 1154907.3.408_56.peg

122. Propranolol Glucuronide beta-glucuronidase (PROPL_GLC_GLCAASE)
   Water + Propranolol Glucuronide => D-glucuronate + Propranolol  (cytosol)
   Genes: 1154907.3.408_56.peg

123. Paroxetine Mii Glucuronide beta-glucuronidase (PRX_MII_GLC_GLCAASE)
   Water + Paroxetine Mii Glucuronide => D-glucuronate + proton + Paroxetine Mii  (cytosol)
   Genes: 1154907.3.408_56.peg

124. Paroxetine Mi Glucuronide beta-glucuronidase (PRX_MI_GLC_GLCAASE)
   Water + Paroxetine Mi Glucuronide => D-glucuronate + proton + Paroxetine Mi  (cytosol)
   Genes: 1154907.3.408_56.peg

125. pitavastatin-glucuronide beta-glucuronidase (PTVSTGLUC_GLCAASE)
   2 Water + pitavastatin-glucuronide => 2 D-glucuronate + 2 proton + pitavastatin  (cytosol)
   Genes: 1154907.3.408_56.peg

126. pravastatin glucuronide beta-glucuronidase (PVSGLUC_GLCAASE)
   Water + pravastatin glucuronide => D-glucuronate + pravastatin  (cytosol)
   Genes: 1154907.3.408_56.peg

127. Lactam N-Glucuronide Of R406 beta-glucuronidase (R406_GLC_GLCAASE)
   Water + Lactam N-Glucuronide Of R406 => D-glucuronate + proton + R406  (cytosol)
   Genes: 1154907.3.408_56.peg

128. Glucuronide R529 beta-glucuronidase (R529_GLC_GLCAASE)
   Water + Glucuronide R529 => D-glucuronate + proton + R529  (cytosol)
   Genes: 1154907.3.408_56.peg

129. Regorafenib-glucuronide beta-glucuronidase (REGFNB_GLC_GLCAASE)
   Water + regorafenib-N-ß-glucuronide => D-glucuronate + proton + Regorafenib  (cytosol)
   Genes: 1154907.3.408_56.peg

130. Repaglinide Acyl-Beta-D-Glucuronide beta-glucuronidase (REP_GLC_GLCAASE)
   Water + Repaglinide Acyl-Beta-D-Glucuronide => D-glucuronate + proton + Repaglinide  (cytosol)
   Genes: 1154907.3.408_56.peg

131. SKF 104557 Carbamyl Glucuronide beta-glucuronidase (RPN_104557_CB_GLC_GLCAASE)
   Water + SKF 104557 Carbamyl Glucuronide => Carbon dioxide + D-glucuronate + proton + SKF 104557 (N-Despropyl Ropinirole)  (cytosol)
   Genes: 1154907.3.408_56.peg

132. SKF 96990 Glucuronide beta-glucuronidase (RPN_96990_GLC_GLCAASE)
   Water + SKF 96990 Glucuronide => D-glucuronate + SKF 96990  (cytosol)
   Genes: 1154907.3.408_56.peg

133. SKF 89124 Glucuronide beta-glucuronidase (RPN_OH_GLC_GLCAASE)
   Water + SKF 89124 Glucuronide => D-glucuronate + Hydroxy Ropinirole  (cytosol)
   Genes: 1154907.3.408_56.peg

134. rosuvastatin-glucuronide beta-glucuronidase (RSVGLUC_GLCAASE)
   2 Water + rosuvastatin-glucuronide => 2 D-glucuronate + 2 proton + rosuvastatin  (cytosol)
   Genes: 1154907.3.408_56.peg

135. R-6-Hydroxywarfarin Glucuronate beta-glucuronidase (R_6OH_WARF_GLC_GLCAASE)
   R-6-Hydroxywarfarin Glucuronate + Water => R-6-Hydroxywarfarin + D-glucuronate + 2 proton  (cytosol)
   Genes: 1154907.3.408_56.peg

136. R-7-Hydroxy Warfarin Glucuronate beta-glucuronidase (R_7OH_WARF_GLC_GLCAASE)
   R-7-Hydroxy Warfarin Glucuronate + Water => R-7-Hydroxywarfarin + D-glucuronate + 2 proton  (cytosol)
   Genes: 1154907.3.408_56.peg

137. R-8-Hydroxywarfarin Glucuronate beta-glucuronidase (R_8OH_WARF_GLC_GLCAASE)
   R-8-Hydroxywarfarin Glucuronate + Water => R-8-Hydroxywarfarin + D-glucuronate + 2 proton  (cytosol)
   Genes: 1154907.3.408_56.peg

138. SCH 488128 beta-glucuronidase (SCH_488128_GLCAASE)
   Water + SCH 488128 => Ezetimibe + D-glucuronate  (cytosol)
   Genes: 1154907.3.408_56.peg

139. SCH 57871 Glucuronide beta-glucuronidase (SCH_57871_GLC_GLCAASE)
   Water + SCH 57871 Glucuronide => D-glucuronate + SCH 57871  (cytosol)
   Genes: 1154907.3.408_56.peg

140. Nw 1689 Acyl Glucuronide beta-glucuronidase (SFND_1689_GLC_GLCAASE)
   Water + Nw 1689 Acyl Glucuronide => D-glucuronate + proton + Nw 1689 (N-Dealkylated Safinamide)  (cytosol)
   Genes: 1154907.3.408_56.peg

141. Sulfathiazole Glucuronide beta-glucuronidase (SFTZ_GLC_GLCAASE)
   Water + Sulfathiazole Glucuronide => D-glucuronate + Sulfathiazole  (cytosol)
   Genes: 1154907.3.408_56.peg

142. simvastatin-acyl-glucuronide beta-glucuronidase (SIMVGLUC_GLCAASE)
   Water + simvastatin-acyl-glucuronide => D-glucuronate + proton + simvastatin dihydroxy acid form  (cytosol)
   Genes: 1154907.3.408_56.peg

143. 2-Sulfamoylacetylphenol Glucuronide beta-glucuronidase (SMAP_GLC_GLCAASE)
   Water + 2-Sulfamoylacetylphenol Glucuronide => D-glucuronate + proton + 2-Sulfamoylacetylphenol  (cytosol)
   Genes: 1154907.3.408_56.peg

144. SN38 glucuronide beta-glucuronidase (SN38G_GLCAASE)
   Water + SN38 glucuronide => D-glucuronate + proton + SN-38  (cytosol)
   Genes: 1154907.3.408_56.peg

145. Sulfinpyrazone Glucuronide beta-glucuronidase (SPZ_GLC_GLCAASE)
   Water + Sulfinpyrazone Glucuronide => D-glucuronate + Sulfinpyrazone  (cytosol)
   Genes: 1154907.3.408_56.peg

146. Sulfinpyrazone Sulfone Glucuronide beta-glucuronidase (SPZ_SFN_GLC_GLCAASE)
   Water + Sulfinpyrazone Sulfone Glucuronide => D-glucuronate + Sulfinpyrazone Sulfone  (cytosol)
   Genes: 1154907.3.408_56.peg

147. Sitagliptin M3 (Ether Glucuronide Conjugate Of A Hydroxylated Derivative) beta-glucuronidase (STG_M3_GLCAASE)
   Water + Sitagliptin M3 (Ether Glucuronide Conjugate Of A Hydroxylated Derivative) => D-glucuronate + Sitagliptin  (cytosol)
   Genes: 1154907.3.408_56.peg

148. Sitagliptin M4 (N-Carbomyl Glucuronide Conjugate) beta-glucuronidase (STG_M4_GLCAASE)
   Water + proton + Sitagliptin M4 (N-Carbomyl Glucuronide Conjugate) => Carbon dioxide + D-glucuronate + Sitagliptin  (cytosol)
   Genes: 1154907.3.408_56.peg

149. S-4-Hydroxywarfarin Glucuronate beta-glucuronidase (S_4OH_WARF_GLC_GLCAASE)
   S-4-Hydroxywarfarin Glucuronate + Water => S-4-Hydroxywarfarin + D-glucuronate + 2 proton  (cytosol)
   Genes: 1154907.3.408_56.peg

150. S-6-Hydroxywarfarin Glucuronate beta-glucuronidase (S_6OH_WARF_GLC_GLCAASE)
   S-6-Hydroxywarfarin Glucuronate + Water => S-6-Hydroxywarfarin + D-glucuronate + 2 proton  (cytosol)
   Genes: 1154907.3.408_56.peg

151. N-(2-Methyl-3-Chlorophenyl)-Anthranilic Acid beta-glucuronidase (TAT_GLCAASE)
   Water + N-(2-Methyl-3-Chlorophenyl)-Anthranilic Acid => D-glucuronate + proton + Tolfenamic Acid  (cytosol)
   Genes: 1154907.3.408_56.peg

152. Troglitazone Glucuronide beta-glucuronidase (TGZ_GLC_GLCAASE)
   Water + Troglitazone Glucuronide => D-glucuronate + Troglitazone  (cytosol)
   Genes: 1154907.3.408_56.peg

153. N-(2-Hydroxymethyl-3-Chlorophenyl)-Anthranilic Acid beta-glucuronidase (TLF_A_M1_GLCAASE)
   Water + N-(2-Hydroxymethyl-3-Chlorophenyl)-Anthranilic Acid => D-glucuronate + proton + Tolfenamic Acid 2  (cytosol)
   Genes: 1154907.3.408_56.peg

154. N-(2-Hydroxymethyl-3-Chloro-4-Hydroxyphenyl)-Anthranilic Acid beta-glucuronidase (TLF_A_M2_GLCAASE)
   Water + N-(2-Hydroxymethyl-3-Chloro-4-Hydroxyphenyl)-Anthranilic Acid => D-glucuronate + proton + Tolfenamic Acid 2A  (cytosol)
   Genes: 1154907.3.408_56.peg

155. N-(2-Formyl-3-Chlorophenyl) Anthranilic Acid beta-glucuronidase (TLF_A_M3_GLCAASE)
   Water + N-(2-Formyl-3-Chlorophenyl) Anthranilic Acid => D-glucuronate + proton + Tolfenamic Acid 3  (cytosol)
   Genes: 1154907.3.408_56.peg

156. Tolfenamic Acid M4A beta-glucuronidase (TLF_A_M4A_GLCAASE)
   Water + Tolfenamic Acid M4A => D-glucuronate + proton + Tolfenamic Acid 1A  (cytosol)
   Genes: 1154907.3.408_56.peg

157. N-(2-Methyl-3- Chloro-4-Hydroxyphenyl)-Anthranilic Acid beta-glucuronidase (TLF_A_M4_GLCAASE)
   Water + N-(2-Methyl-3- Chloro-4-Hydroxyphenyl)-Anthranilic Acid => D-glucuronate + proton + Tolfenamic Acid 1A  (cytosol)
   Genes: 1154907.3.408_56.peg

158. Tolfenamic Acid M5A beta-glucuronidase (TLF_A_M5A_GLCAASE)
   Water + Tolfenamic Acid M5A => D-glucuronate + Tolfenamic Acid 1B  (cytosol)
   Genes: 1154907.3.408_56.peg

159. Tolfenamic Acid M5B beta-glucuronidase (TLF_A_M5B_GLCAASE)
   Water + Tolfenamic Acid M5B => D-glucuronate + N-(2-Methyl-3-Chloro-5-Hydroxyphenyl)-Anthranilic Acid  (cytosol)
   Genes: 1154907.3.408_56.peg

160. N-(2-Methyl-3-Chloro-5-Hydroxyphenyl)-Anthranilic Acid beta-glucuronidase (TLF_A_M5_GLCAASE)
   Water + N-(2-Methyl-3-Chloro-5-Hydroxyphenyl)-Anthranilic Acid => D-glucuronate + proton + Tolfenamic Acid 1B  (cytosol)
   Genes: 1154907.3.408_56.peg

161. N-(2-Carboxy-3-Chlorophenyl)-Anthranilic Acid beta-glucuronidase (TLF_A_M6_GLCAASE)
   Water + N-(2-Carboxy-3-Chlorophenyl)-Anthranilic Acid => D-glucuronate + proton + Tolfenamic Acid 4  (cytosol)
   Genes: 1154907.3.408_56.peg

162. N-(2-Methyl-3-Chloro-4-Metoxyphenyl)-Anthranilic Acid beta-glucuronidase (TLF_A_M9_GLCAASE)
   Water + N-(2-Methyl-3-Chloro-4-Metoxyphenyl)-Anthranilic Acid => D-glucuronate + proton + Tolfenamic Acid 1X  (cytosol)
   Genes: 1154907.3.408_56.peg

163. Telmisartan Glucuronide beta-glucuronidase (TLMS_GLC_GLCAASE)
   Water + Telmisartan Glucuronide => D-glucuronate + proton + Telmisartan  (cytosol)
   Genes: 1154907.3.408_56.peg

164. Tolcapone N-Acetyl Amino Glucuronide beta-glucuronidase (TOLCP_AC_GLC_GLCAASE)
   Water + Tolcapone N-Acetyl Amino Glucuronide => D-glucuronate + Tolcapone N-Acetyl Amino Metabolite  (cytosol)
   Genes: 1154907.3.408_56.peg

165. Tolcapone Amine Glucuronide beta-glucuronidase (TOLCP_AM_GLC_GLCAASE)
   Water + Tolcapone Amine Glucuronide => D-glucuronate + Tolcapone Amine Derivative  (cytosol)
   Genes: 1154907.3.408_56.peg

166. Tolcapone 3-Beta-D-Glucuronide beta-glucuronidase (TOLCP_GLC_GLCAASE)
   Water + Tolcapone 3-Beta-D-Glucuronide => D-glucuronate + Tolcapone  (cytosol)
   Genes: 1154907.3.408_56.peg

167. Tempol 1-O-Glucuronide And 4-O-Glucoside beta-glucuronidase (TPNO_1GLC_4G_GLCAASE)
   Water + Tempol 1-O-Glucuronide And 4-O-Glucoside => D-glucuronate + proton + Tempol 4-O-Glucoside  (cytosol)
   Genes: 1154907.3.408_56.peg

168. Tempol 4-O-Glucuronide beta-glucuronidase (TPNO_4GLC_GLCAASE)
   Water + Tempol 4-O-Glucuronide => D-glucuronate + proton + Tempol Hydroxylamine  (cytosol)
   Genes: 1154907.3.408_56.peg

169. thiomethyl-sulphoxide-acetaminophen-glucuronide beta-glucuronidase (TSACMGLUC_GLCAASE)
   Water + thiomethyl-sulphoxide-acetaminophen-glucuronide => D-glucuronate + thiomethyl-sulphoxide-conjugate-acetaminophen  (cytosol)
   Genes: 1154907.3.408_56.peg

170. Eltrombopag M3 (Glucuronide Conjugate) beta-glucuronidase (ELTR_M3_GLCAASE)
   2 S-Adenosyl-L-homocysteine + Eltrombopag M3 (Glucuronide Conjugate) + 4 proton + 2 Nicotinamide adenine dinucleotide - reduced => 2 S-Adenosyl-L-methionine + D-glucuronate + 2 Nicotinamide adenine dinucleotide + Sb-611855 (Intermediate Of M3)  (cytosol)
   Genes: 1154907.3.408_56.peg

171. glucuronide-conjugate of 3-methoxy-acetaminophen beta-glucuronidase (GLC3MEACP_GLCAASE)
   S-Adenosyl-L-methionine + glucuronide-conjugate of 3-methoxy-acetaminophen + Water => 3-methoxy-acetaminophen + S-Adenosyl-L-homocysteine + D-glucuronate + proton  (cytosol)
   Genes: 1154907.3.408_56.peg